One subsystem of DP (cumbof/muODE), a genome-scale metabolic model of an organism or community that the file does not name: 3 reactions and 1 gene.

reaction | equation | compartment | EC | gene rule | PMID
Propanoate:CoA ligase (AMP-forming) | ATP + CoA + Propionate -> PPi + H+ + AMP + Propionyl-CoA | cytosol | 6.2.1.17 | DS996356_1_43 | -
ATP:propanoate adenylyltransferase | ATP + Propionate -> PPi + Propionyladenylate | cytosol | 6.2.1.17 | DS996356_1_43 | -
Propionyladenylate:CoA propionyltransferase | CoA + Propionyladenylate -> H+ + AMP + Propionyl-CoA | cytosol | 6.2.1.17 | DS996356_1_43 | -

Subsystem: beta-alanine biosynthesis II